Aminosugar metabolism in Fusobacterium necrophorum D12
Subsystem of AGORA2 Fusobacterium necrophorum D12, a genome-scale metabolic model of Fusobacterium necrophorum D12, version 2.01. It holds 11 reactions and 11 genes.

1. N-Acetylneuraminate lyase (ACNML), EC 4.1.3.3
   N-acetylneuraminate -> N-acetyl-D-mannosamine + Pyruvate  (cytosol)
   Genes: 556263.3.peg.732

2. N-Acetyl-D-Mannosamine Kinase (AMANK), EC 2.7.1.60
   N-acetyl-D-mannosamine + ATP -> N-acetyl-D-mannosamine 6-phosphate(2-) + ADP + proton  (cytosol)
   Genes: 556263.3.peg.731

3. N-acetylmannosamine 6-phosphate epimerase (AMANAPEr), EC 5.1.3.9
   N-acetyl-D-mannosamine 6-phosphate(2-) <-> N-acetyl-D-glucosamine 6-phosphate(2-)  (cytosol)
   Genes: 556263.3.peg.733

4. N-Acetylglucosamine-6-Phosphate Deacetylase (AGDC), EC 3.5.1.25
   N-acetyl-D-glucosamine 6-phosphate(2-) + Water -> Acetate + D-Glucosamine 6-phosphate  (cytosol)
   Genes: 556263.3.peg.1492

5. Glucosamine-6-Phosphate Deaminase (G6PDA), EC 3.5.99.6
   D-Glucosamine 6-phosphate + Water -> D-Fructose 6-phosphate + Ammonium  (cytosol)
   Genes: 556263.3.peg.1065

6. Glutamine-Fructose-6-Phosphate Transaminase (GF6PTA), EC 2.6.1.16
   D-Fructose 6-phosphate + L-glutamine -> D-Glucosamine 6-phosphate + L-glutamate  (cytosol)
   Genes: 556263.3.peg.839

7. CMP Sialic Acid Synthase (CMPSAS), EC 2.7.7.43
   N-acetylneuraminate + CTP -> CMP-N-acetyl-beta-neuraminate(2-) + Diphosphate  (cytosol)
   Genes: 556263.3.peg.199

8. UDP-N-Acetylglucosamine Diphosphorylase (UAGDP), EC 2.7.7.23
   N-Acetyl-D-glucosamine 1-phosphate + proton + UTP -> Diphosphate + UDP-N-acetyl-alpha-D-glucosamine(2-)  (cytosol)
   Genes: 556263.3.peg.2029

9. UDP-N-Acetylglucosamine 4-Epimerase (UAG4E), EC 5.1.3.7
   UDP-N-acetyl-alpha-D-glucosamine(2-) <-> UDP-N-acetyl-D-galactosamine(2-)  (cytosol)
   Genes: 556263.3.peg.1444

10. UDP-N-acetylglucosamine acyltransferase (UAGAAT), EC 2.3.1.129
   (R)-3-Hydroxytetradecanoyl-[acyl-carrier protein] + UDP-N-acetyl-alpha-D-glucosamine(2-) <-> acyl carrier protein + UDP-3-O-(3-hydroxytetradecanoyl)-N-acetylglucosamine  (cytosol)
   Genes: 556263.3.peg.1420

11. UDP-N-acetylglucosamine 1-carboxyvinyltransferase (EC 2.5.1.7) (UAGCVT_r)
   Phosphoenolpyruvate + UDP-N-acetyl-alpha-D-glucosamine(2-) <-> hydrogenphosphate + UDP-N-acetyl-3-O-(1-carboxyvinyl)-D-glucosamine  (cytosol)
   Genes: 556263.3.peg.411

Genes: 556263.3.peg.732, 556263.3.peg.1492, 556263.3.peg.733, 556263.3.peg.731, 556263.3.peg.199, 556263.3.peg.1065, 556263.3.peg.839, 556263.3.peg.1444, 556263.3.peg.1420, 556263.3.peg.411, 556263.3.peg.2029